MJR8396C (wtscott31/megasphaera-mjr8396c-gem): genome-scale metabolic model of an organism or community that the file does not name (continued)
- allantoin degradation to ureidoglycolate I (urea producing): 3, 1
- allantoin degradation to ureidoglycolate II (ammonia producing): 3, 1
- glycine betaine biosynthesis II (Gram-positive bacteria): 3, 3
- 1,4-dichlorobenzene degradation: 3, 2
- gamma-hexachlorocyclohexane degradation: 3, 2
- resorcinol degradation: 3, 2
- pentachlorophenol degradation: 3, 2
- 4-nitrophenol degradation II: 3, 2
- 4-sulfocatechol degradation: 3, 2
- 3,5-dichlorocatechol degradation: 3, 2
- 4-chlorocatechol degradation: 3, 2
- 3-chlorocatechol degradation I (ortho): 3, 2
- 4,5-dichlorocatechol degradation: 3, 2
- 3,4,6-trichlorocatechol degradation: 3, 2
- chlorosalicylate degradation: 3, 2
- 2,4,6-trichlorophenol degradation: 3, 2
- 3-chlorocatechol degradation II (ortho): 3, 2
- 2,4,5-trichlorophenoxyacetate degradation: 3, 2
- 4-aminophenol degradation: 3, 2
- gamma-resorcylate degradation II: 3, 2
- gamma-resorcylate degradation I: 3, 2
- biotin biosynthesis from 8-amino-7-oxononanoate I: 3, 2
- siroheme biosynthesis: 3, 1
- factor 430 biosynthesis: 3, 1
- L-ascorbate degradation II (bacterial, aerobic): 3, 3
- coenzyme A biosynthesis I (prokaryotic): 3, 1
- thiamine salvage IV (yeast): 3, 3
- L-selenocysteine biosynthesis I (bacteria): 3, 3
- 4-amino-2-methyl-5-diphosphomethylpyrimidine biosynthesis: 3, 2
- lipid IVA biosynthesis: 3, 3
- lipid IVA biosynthesis (P. putida): 3, 3
- lipid IVA biosynthesis (P. gingivalis): 3, 3
- lipid IVA biosynthesis (generic): 3, 3
- lipid IVA biosynthesis (2,3-diamino-2,3-dideoxy-D-glucopyranose-containing): 3, 3
- lipid IVA biosynthesis (Vibrio cholerae serogroup O1 El Tor): 3, 3
- lipid IVA biosynthesis (H. pylori): 3, 3
- adenosylcobinamide-GDP biosynthesis from cobyrinate a,c-diamide: 3, 2
- vanillin and vanillate degradation I: 3, 2
- vanillin and vanillate degradation II: 3, 2
- thioredoxin pathway: 3, 1
- mupirocin biosynthesis: 3, 4
- glutathione-glutaredoxin redox reactions: 3, 0
- molybdopterin biosynthesis: 3, 3
- PPI-HYD: 2, 2
- (aminomethyl)phosphonate degradation: 2, 2
- glyphosate degradation III: 2, 2
- glycolate and glyoxylate degradation I: 2, 3
- long chain fatty acid ester synthesis (engineered): 2, 2
- pyruvate fermentation to acetoin III: 2, 2
- NA-F0F1ATPSYN: 2, 4
- PI-ABC-TRANS: 2, 6
- arsenate detoxification III (mycothiol): 2, 4
- arsenate detoxification II: 2, 4
- molybdenum cofactor biosynthesis: 2, 4
- roxarsone degradation I: 2, 4
- arsenate detoxification I: 2, 6
- NAD salvage pathway III (to nicotinamide riboside): 2, 1
- NAD salvage pathway II (PNC IV cycle): 2, 1
- L-glutamine degradation II: 2, 3
- polyphosphate metabolism: 2, 1
- guadinomine B biosynthesis: 2, 2
- flavin biosynthesis IV (mammalian): 2, 1
- S-adenosyl-L-methionine biosynthesis: 2, 2
- spermine biosynthesis: 2, 1
- spermidine biosynthesis III: 2, 3
- L-rhamnose degradation II: 2, 2
- L-lactaldehyde degradation (aerobic): 2, 2
- L-malate degradation II: 2, 5
- 2-aminoethylphosphonate degradation I: 2, 1
- 2-hydroxypenta-2,4-dienoate degradation: 2, 1
- L-threonine degradation IV: 2, 1
- triethylamine degradation: 2, 1
- 2-deoxy-D-ribose degradation I: 2, 1
- sulfoacetaldehyde degradation IV: 2, 1
- sulfoacetaldehyde degradation I: 2, 4
- sulfolactate degradation II: 2, 4
- L-glutamate biosynthesis II: 2, 3
- L-glutamate degradation X: 2, 3
- ammonia assimilation cycle II: 2, 3
- L-arabinose degradation III: 2, 4
- D-galacturonate degradation II: 2, 2
- D-glucarate degradation II: 2, 2
- D-glucuronate degradation II: 2, 2
- D-xylose degradation V: 2, 5
- teichuronic acid biosynthesis (B. subtilis 168): 2, 2
- type I lipoteichoic acid biosynthesis (S. aureus): 2, 1
- glycine degradation (Stickland reaction): 2, 1
- spermidine biosynthesis II: 2, 2
- PWY-6559-2: 2, 2
- grixazone biosynthesis: 2, 2
- L-methionine biosynthesis IV: 2, 2
- cremeomycin biosynthesis: 2, 2
- sulfate activation for sulfonation: 2, 2
- assimilatory sulfate reduction III: 2, 2
- selenate reduction: 2, 2
- PWY1ZNC-1: 2, 2
- SO4ASSIM-PWY2: 2, 2
- assimilatory sulfate reduction II: 2, 2
- L-arginine degradation IV (arginine decarboxylase/agmatine deiminase pathway): 2, 3
- putrescine biosynthesis II: 2, 3
- 4-hydroxyphenylacetate degradation: 2, 2
- mannitol degradation I: 2, 1
- trehalose degradation I (low osmolarity): 2, 1
- glycerol degradation I: 2, 2
- PWY3: 2, 2
- beta-alanine degradation II: 2, 1
- glycine biosynthesis I: 2, 0
- 4-hydroxy-2(1H)-quinolone biosynthesis: 2, 3
- PRPP biosynthesis: 2, 1
- RIB5PISOM-RXN-PWY: 2, 0
- GAPDHSYNEC-RXN-PWY: 2, 1
- D-galactonate degradation: 2, 2
- lactose and galactose degradation I: 2, 3
- pyrimidine ribonucleosides salvage II: 2, 1
- formaldehyde oxidation VII (THF pathway): 2, 1
- aminopropanol phosphate biosynthesis II: 2, 2
- pentose phosphate pathway (oxidative branch) I: 2, 1
- alginate degradation: 2, 2
- 2-deoxy-D-glucose 6-phosphate degradation: 2, 2
- oxalate degradation II: 2, 2
- trans, trans-farnesyl diphosphate biosynthesis: 2, 1
- 4-aminobenzoate biosynthesis: 2, 3
- L-tyrosine biosynthesis II: 2, 4
- L-phenylalanine biosynthesis II: 2, 4
- L-tyrosine biosynthesis III: 2, 4
- 3-dehydroquinate biosynthesis I: 2, 3
- propanoyl CoA degradation I: 2, 1
- L-arginine degradation VIII (arginine oxidase pathway): 2, 2
- N-acetylglucosamine degradation I: 2, 1
- chitin derivatives degradation: 2, 1
- fructose degradation: 2, 2
- L-lysine degradation IV: 2, 4
- pyrimidine deoxyribonucleosides salvage: 2, 1
- fucose degradation: 2, 3
- dTDP-D-forosamine biosynthesis: 2, 2
- dTDP-D-desosamine biosynthesis: 2, 2
- dTDP-3-acetamido-alpha-D-fucose biosynthesis: 2, 2
- dTDP-D-olivose, dTDP-D-oliose and dTDP-D-mycarose biosynthesis: 2, 2
- dTDP-L-olivose biosynthesis: 2, 2
- dTDP-L-mycarose biosynthesis: 2, 2
- dTDP-L-megosamine biosynthesis: 2, 2
- dTDP-4-O-demethyl-beta-L-noviose biosynthesis: 2, 2
- dTDP-D-beta-fucofuranose biosynthesis: 2, 2
- dTDP-N-acetylviosamine biosynthesis: 2, 2
- dTDP-3-acetamido-3,6-dideoxy-alpha-D-glucose biosynthesis: 2, 2
- dTDP-6-deoxy-alpha-D-allose biosynthesis: 2, 2
- dTDP-alpha-D-mycaminose biosynthesis: 2, 2
- dTDP-beta-L-4-epi-vancosamine biosynthesis: 2, 2
- dTDP-beta-L-digitoxose biosynthesis: 2, 2
- dTDP-D-ravidosamine and dTDP-4-acetyl-D-ravidosamine biosynthesis: 2, 2
- dTDP-L-daunosamine biosynthesis: 2, 2
- dTDP-sibirosamine biosynthesis: 2, 2
- glycerol degradation III: 2, 1
- glycine betaine biosynthesis I (Gram-negative bacteria): 2, 2
- choline degradation I: 2, 2
- biotin biosynthesis from 8-amino-7-oxononanoate II: 2, 1
- biotin biosynthesis from 8-amino-7-oxononanoate III: 2, 1
- L-sorbose degradation: 2, 1
- L-ascorbate degradation I (bacterial, anaerobic): 2, 2
- indolmycin biosynthesis: 2, 1
- NAD de novo biosynthesis IV (anaerobic): 2, 2
- NAD de novo biosynthesis III: 2, 2
- hydroxymethylpyrimidine salvage: 2, 1
- 4-nitrotoluene degradation II: 2, 2
- 4-chloronitrobenzene degradation: 2, 2
- 2-amino-3-carboxymuconate semialdehyde degradation to 2-hydroxypentadienoate: 2, 2
- 2-aminophenol degradation: 2, 2
- 5'-deoxyadenosine degradation I: 2, 1
- 5'-deoxyadenosine degradation II: 2, 1
- Kdo transfer to lipid IVA I: 2, 1
- Kdo transfer to lipid IVA (P. putida): 2, 1
- Kdo transfer to lipid IVA (P. gingivalis): 2, 1
- Kdo transfer to lipid IVA (generic): 2, 1
- Kdo transfer to lipid IVA (Brucella): 2, 1
- Kdo transfer to lipid IVA (H. pylori): 2, 1
- (5R)-carbapenem carboxylate biosynthesis: 2, 3
- proline to cytochrome bo oxidase electron transfer: 2, 3
- 4-toluenesulfonate degradation I: 2, 1
- conversion of succinate to propanoate: 2, 2
- benzoyl-CoA degradation III (anaerobic): 2, 4
- D-galactarate degradation I: 2, 2
- 4-coumarate degradation (anaerobic): 2, 2
- 4-coumarate degradation (aerobic): 2, 2
- trans-caffeate degradation (aerobic): 2, 2
- mycothiol oxidation: 2, 1
- adenosylcobinamideGDP salvage from cobinamide II: 2, 1
- candicidin biosynthesis: 2, 0
- carbon tetrachloride degradation II: 2, 1
- hydrogen production VI: 2, 1
- NADH repair (prokaryotes): 2, 1
- NADPH repair (prokaryotes): 2, 1
- [2Fe-2S] iron-sulfur cluster biosynthesis: 2, 2
- tRNA-uridine 2-thiolation and selenation (bacteria): 2, 2
- bis(guanylyl molybdopterin) cofactor sulfurylation: 2, 2
- cytidylyl molybdenum cofactor sulfurylation: 2, 2
- L-alanine biosynthesis III: 2, 2
- LDH-ETF-PWY: 2, 8
- dipyrromethane cofactor biosynthesis: 1, 1
- PWY-8421: 1, 4
- PWY-8422: 1, 4
- PWY-8423: 1, 4
- PWY2B4Q-9: 1, 4
- methylglyoxal degradation VII: 1, 2
- L-alanine degradation II (to D-lactate): 1, 1
- L-glutamate degradation I: 1, 1
- ethene biosynthesis IV (engineered): 1, 1
- L-glutamate biosynthesis III: 1, 3
- trans-4-hydroxy-L-proline degradation II: 1, 2
- L-lyxonate degradation: 1, 2
- oxalate degradation IV: 1, 2
- UDP-alpha-D-glucuronate biosynthesis (from UDP-glucose): 1, 1
- glycine biosynthesis III: 1, 5
- CMP-N-acetylneuraminate biosynthesis II (bacteria): 1, 0
- UDP-N-acetyl-D-galactosamine biosynthesis I: 1, 1
- 6-hydroxymethyl-dihydropterin diphosphate biosynthesis III (Chlamydia): 1, 1
- desferrioxamine E biosynthesis: 1, 1
- desferrioxamine B biosynthesis: 1, 1
- bisucaberin biosynthesis: 1, 1
- PWY0-1601: 1, 1
- PWY-8402: 1, 1
- L-aspartate degradation II (aerobic): 1, 2
- L-aspartate degradation III (anaerobic): 1, 2
- PWY-8419: 1, 2
- 5,6-dimethylbenzimidazole biosynthesis I (aerobic): 1, 1
- roseoflavin biosynthesis: 1, 1
- PWY4: 1, 0
- putrescine biosynthesis I: 1, 2
- arginine dependent acid resistance: 1, 2
- L-arginine degradation III (arginine decarboxylase/agmatinase pathway): 1, 2
- D-cycloserine biosynthesis: 1, 1
- formaldehyde oxidation IV (thiol-independent): 1, 2
- thiamine diphosphate biosynthesis II (Bacillus): 1, 1
- thiamine diphosphate biosynthesis I (E. coli): 1, 1
- thiamine salvage I: 1, 1
- L-homophenylalanine biosynthesis: 1, 4
- 4-aminobutanoate degradation I: 1, 2
- N-methylpyrrolidone degradation: 1, 2
- 4-aminobutanoate degradation II: 1, 2
- nicotine degradation II (pyrrolidine pathway): 1, 2
- jadomycin biosynthesis: 1, 3
- 3-oxoadipate degradation: 1, 2
- 4-methylcatechol degradation (ortho cleavage): 1, 2
- L-cysteine degradation III: 1, 4
- pyrimidine nucleobases salvage I: 1, 2
- glycerol degradation V: 1, 2
- glycerol degradation II: 1, 2
- cytidine-5'-diphosphate-glycerol biosynthesis: 1, 5
- L-glucose degradation: 1, 0
- D-tagatose degradation: 1, 2
- L-histidine degradation IV: 1, 1
- imidazole-lactate degradation: 1, 1
- AC-BUT-COATRANS: 1, 2
- adenine salvage: 1, 1
- aldoxime degradation: 1, 1
- 4-methylphenol degradation to protocatechuate: 1, 2
- UDP-alpha-D-galacturonate biosynthesis I (from UDP-D-glucuronate): 1, 1
- L-threonine degradation II: 1, 1
- UDP-beta-L-arabinose biosynthesis I (from UDP-alpha-D-xylose): 1, 1
- succinoglycan biosynthesis: 1, 1
- Salmonella enterica serotype O:4 O antigen biosynthesis (group B1): 1, 1
- Salmonella enterica serotype O:8 O antigen biosynthesis: 1, 1
- Salmonella enterica serotype O:9 O antigen biosynthesis: 1, 1
- Salmonella enterica serotype O:3,10 O antigen biosynthesis: 1, 1
- Salmonella enterica serotype O:9,46 O antigen biosynthesis: 1, 1
- Salmonella enterica serotype O:2 O antigen biosynthesis: 1, 1
- Salmonella enterica serotype O:9,46,27 O antigen biosynthesis: 1, 1
- Porphyromonas gingivalis O-LPS antigen biosynthesis: 1, 1
- oxalate degradation III: 1, 2
- myo-inositol degradation I: 1, 1
- D-arabitol degradation: 1, 1
- xylitol degradation: 1, 1
- D-xylose degradation I: 1, 1
- tetrahydrofolate salvage from 5,10-methenyltetrahydrofolate: 1, 1
- geranyl diphosphate biosynthesis: 1, 1
- taurine biosynthesis I: 1, 1
- L-glutamate degradation IX (via 4-aminobutanoate): 1, 1
- taurine degradation III: 1, 1
- chloramphenicol biosynthesis: 1, 2
- D-gluconate degradation: 1, 2
- L-idonate degradation: 1, 2
- sorbitol biosynthesis II: 1, 2
- shikimate degradation II: 1, 1
- L-arginine degradation XI: 1, 0
- geranylgeranyl diphosphate biosynthesis: 1, 1
- D-xylose degradation VI: 1, 3
- L-arabinose degradation V: 1, 2
- phenylethylamine degradation II: 1, 2
- styrene degradation: 1, 2
- phenylethanol degradation: 1, 2
- catechol degradation to 2-hydroxypentadienoate II: 1, 2
- protocatechuate degradation III (para-cleavage pathway): 1, 2
- 4-amino-3-hydroxybenzoate degradation: 1, 2
- 2,3-dihydroxybenzoate degradation: 1, 2
- phenylmercury acetate degradation: 1, 2
- naphthalene degradation (aerobic): 1, 2
- carbaryl degradation: 1, 2
- acrylate degradation: 1, 1
- acrylate degradation II: 1, 1
- gallate biosynthesis: 1, 1
- quinate degradation I: 1, 1
- NAD biosynthesis from 2-amino-3-carboxymuconate semialdehyde: 1, 1
- L-arginine degradation II (AST pathway): 1, 1
- Kdo transfer to lipid IVA II: 1, 1
- Kdo transfer to lipid IVA (Vibrio cholerae serogroup O1 El Tor): 1, 1
- cyclohexanol degradation: 1, 2
- nylon-6 oligomer degradation: 1, 2
- acrylonitrile degradation II: 1, 1
- clavulanate biosynthesis: 1, 1
- 4-aminobenzoate biosynthesis II: 1, 1
- benzoyl-CoA degradation II (anaerobic): 1, 2
- toluene degradation to benzoyl-CoA (anaerobic): 1, 2
- GDP-D-glycero-alpha-D-manno-heptose biosynthesis: 1, 1
- L-arabinose degradation I: 1, 1
- aminopropanol phosphate biosynthesis I: 1, 1
- methylthiopropanoate degradation I (cleavage): 1, 1
- pyoverdine I biosynthesis: 1, 1
- rhizobactin 1021 biosynthesis: 1, 1
- ectoine degradation: 1, 1
- baumannoferrin biosynthesis: 1, 1
- cyanate degradation: 1, 0
- cyanuric acid degradation II: 1, 0
- urea degradation I: 1, 0
- cyanuric acid degradation I: 1, 0
- uracil degradation III: 1, 0
- putrescine degradation II: 1, 2
- bryostatin biosynthesis: 1, 3
- pederin biosynthesis: 1, 3
- PWY-8438: 1, 3
- mycobactin biosynthesis: 1, 3
- L-glutamate biosynthesis V: 1, 1
- PWY-8189: 1, 4
- PWY-8275: 1, 4
- PYR-ACCOA-FROX: 1, 4
- queuosine biosynthesis: 1, 1
- queuosine biosynthesis II (queuine salvage): 1, 1
- queuosine biosynthesis III (queuosine salvage): 1, 1
- beta myrcene degradation: 1, 2
- enterobacterial common antigen biosynthesis: 1, 1
- Escherichia coli serotype O:86 O antigen biosynthesis: 1, 1
- Escherichia coli serotype O:104 O antigen biosynthesis: 1, 1
- Escherichia coli serotype O:9a O antigen biosynthesis: 1, 1
- Escherichia coli serotype O:77/Salmonella enterica serotype O:6,14 O antigen biosynthesis: 1, 1
- Salmonella enterica serotype O:18 O antigen biosynthesis: 1, 1
- Salmonella enterica serotype O:6,7 O antigen biosynthesis: 1, 1
- Escherichia coli serotype O:15 O antigen biosynthesis: 1, 1
- Escherichia coli serotype O:7 O antigen biosynthesis: 1, 1
- Escherichia coli serotype O:8 O antigen biosynthesis: 1, 1
- Escherichia coli serotype O:55/Salmonella enterica serotype O:50 O antigen biosynthesis: 1, 1
- Escherichia coli serotype O:56 O antigen biosynthesis: 1, 1
- Escherichia coli serotype O:107 O antigen biosynthesis: 1, 1
- Escherichia coli serotype O:117 O antigen biosynthesis: 1, 1
- Escherichia coli serotype O:111/Salmonella enterica serotype O:35 O antigen biosynthesis: 1, 1
- Escherichia coli serotype O:128 O antigen biosynthesis: 1, 1
- Escherichia coli serotype O:157/Salmonella enterica serotype O:30 O antigen biosynthesis: 1, 1
- Escherichia coli serotype O:152 O antigen biosynthesis: 1, 1
- Salmonella enterica serotype O:13 O antigen biosynthesis: 1, 1
- Escherichia coli serotype O:127 O antigen biosynthesis: 1, 1
- Shigella boydii serotype 6 O antigen biosynthesis: 1, 1
- Escherichia coli serotype O:169 O antigen biosynthesis: 1, 1
- Escherichia coli serotype O:183/Shigella boydii serotype O:10 O antigen biosynthesis: 1, 1
- Escherichia coli serotype O:21/Salmonella enterica serotype O:38 O antigen biosynthesis: 1, 1
- Salmonella enterica serotype O:39 O antigen biosynthesis: 1, 1
- Escherichia coli serotype O:71/Salmonella enterica serotype O:28ac O antigen biosynthesis: 1, 1
- Escherichia coli serotype O:51/Salmonella enterica serotype O:57 O antigen biosynthesis: 1, 1
- Escherichia coli serotype O:177 O antigen biosynthesis: 1, 1
- Escherichia coli serotype O:9 O antigen biosynthesis: 1, 1
- Escherichia coli serotype O:2 O antigen biosynthesis: 1, 1
- Escherichia coli serotype O:50 O antigen biosynthesis: 1, 1
- Escherichia coli serotype O:149/Shigella boydii serotype O1 O antigen biosynthesis: 1, 1
- Escherichia coli serotype O:52 O antigen biosynthesis: 1, 1
- Escherichia coli serotype O:49 O antigen biosynthesis: 1, 1
- H. pylori 26695 O-antigen biosynthesis: 1, 1
- nitrogen fixation I (ferredoxin): 1, 4
- nitrogen fixation II (flavodoxin): 1, 4
- D-glucarate degradation I: 1, 1
- 2-O-alpha-mannosyl-D-glycerate degradation: 1, 1
- creatinine degradation III: 1, 1
- malonate degradation I (biotin-independent): 1, 0
- L-arginine degradation VII (arginase 3 pathway): 1, 1
- L-ornithine degradation I (L-proline biosynthesis): 1, 1
- L-proline biosynthesis II (from arginine): 1, 1
- L-malate degradation I: 1, 2
- sulfite oxidation II: 1, 1
- taurine biosynthesis II: 1, 1
- phenazine-1-carboxylate biosynthesis: 1, 1
- validamycin biosynthesis: 1, 1
- L-rhamnose degradation III: 1, 1
- D-threitol degradation: 1, 1
- L-threitol degradation: 1, 1
- erythritol degradation II: 1, 1
- erythritol degradation I: 1, 1
- D-apionate degradation II (RLP decarboxylase): 1, 1
- D-apionate degradation I (xylose isomerase family decarboxylase): 1, 1
- diazepinomicin biosynthesis: 1, 1
- dimethylsulfoniopropanoate biosynthesis III (algae and phytoplankton): 1, 1
- ethylene biosynthesis III (microbes): 1, 1
- D-sorbitol degradation II: 1, 1
- acetate formation from acetyl-CoA (succinate): 1, 3
- choline degradation III: 1, 2
- 5,6-dimethylbenzimidazole biosynthesis II (anaerobic): 1, 1
- PWY-8095: 1, 1
- PWY-8096: 1, 1
- PWY-8097: 1, 1
- sulfoquinovose degradation I: 1, 1
- sulfoquinovose degradation VI: 1, 1
- PWY-8431: 1, 0
- D-serine degradation: 1, 0
- L-tryptophan degradation II (via pyruvate): 1, 0
- NA-TRANSLOCATING-RNF: 1, 6
- sulfur oxidation IV (intracellular sulfur): 1, 2
- SKATOLE-PWY-GS: 1, 2

Biomass reaction Bacterial Gram-negative biomass reaction: 34.9229 H2O + 0.00338811 TPP + 0.00338811 Riboflavin + 40.1655 ATP + 0.00338811 NAD + 0.00338811 NADP + 0.249808 L-Glutamate + 0.249808 L-Glutamine + 0.00338811 FAD + 0.145888 L-Methionine + 0.00338811 S-Adenosyl-L-methionine + 0.00338811 CoA + 0.204842 L-Serine + 0.136423 UTP + 0.228824 L-Aspartate + 0.487625 L-Alanine + 0.581552 Glycine + 0.203372 GTP + 0.325749 L-Lysine + 0.228824 L-Asparagine + 0.00729445 Sulfate + 0.280784 L-Arginine + 0.126318 CTP + 0.0539585 L-Tryptophan + 0.175865 L-Phenylalanine + 0.130899 L-Tyrosine + 0.0869331 L-Cysteine + 0.00338811 Tetrahydrofolate + 0.00338811 10-Formyltetrahydrofolate + 0.00338811 5-Methyltetrahydrofolate + 0.240815 L-Threonine + 0.427671 L-Leucine + 0.0246833 dATP + 0.00338811 Putrescine + 0.0899308 L-Histidine + 0.401691 L-Valine + 0.209839 L-Proline + 0.0254861 dCTP + 0.0254861 dGTP + 0.00338811 Spermidine + 0.275788 L-Isoleucine + 0.0246833 TTP + 0.013799 Bactoprenyl diphosphate + 0.00338811 Heme + 0.00729445 Mn2+ + 0.00729445 Zn2+ + 0.00729445 Co2+ + 0.00729445 fe3 + 0.00338811 ACP + 0.00729445 Ca2+ + 0.00729445 Cu2+ + 0.00729445 Fe2+ + 0.00729445 K+ + 0.00338811 GSH + 0.00729445 Cl- + 0.00338811 Menaquinone 8 + 0.00729445 Mg + 0.00338811 Pyridoxal phosphate + 0.00338811 2-Demethylmenaquinone 8 + 0.00338811 Calomide + 0.00338811 Siroheme + 0.0104044 Phosphatidylglycerol dioctadecanoyl + 0.0104044 Stearoylcardiolipin (B. subtilis) + 0.0104044 Diisoheptadecanoylphosphatidylglycerol + 0.0104044 Isoheptadecanoylcardiolipin (B. subtilis) + 0.0104044 Dianteisoheptadecanoylphosphatidylglycerol + 0.0104044 Anteisoheptadecanoylcardiolipin (B. subtilis) + 0.0104044 phosphatidylethanolamine dioctadecanoyl + 0.0104044 Dianteisoheptadecanoylphosphatidylethanolamine + 0.0104044 Diisoheptadecanoylphosphatidylethanolamine + 0.013799 core oligosaccharide lipid A + 0.013799 Peptidoglycan polymer (n subunits) => 0.731928 PPi + 39.9927 Phosphate + 40 H+ + 40 ADP + 0.00338811 apo-ACP + 0.00338811 Dimethylbenzimidazole + 0.00338811 Cobinamide + 0.013799 Peptidoglycan polymer (n-1 subunits) + Biomass